Biosynthesis of amino acids - Sanguibacter sp. HDW7
KEGG pathway sanw01230
Organism: Sanguibacter sp. HDW7 (Prokaryotes > Bacteria > Actinomycetota > Sanguibacter)
Derived from the reference map by orthology, which does not show that the pathway is active here.
Class: Pathway map

[Valine/isoleucine biosynthesis, pyruvate => valine / 2-oxobutanoate => isoleucine (module M00019, complete in this genome)]
1. Pyruvate => (S)-2-Acetolactate. (S)-2-Acetolactate + CO2 <=> 2 Pyruvate (R00226, EC 2.2.1.6). Catalysed by acetolactate synthase I/II/III large subunit: G7063_10140; acetolactate synthase I/III small subunit: ilvN (G7063_10135).
2. (S)-2-Acetolactate <=> 3-Hydroxy-3-methyl-2-oxobutanoic acid (R05071, EC 1.1.1.86). Catalysed by ketol-acid reductoisomerase: ilvC (G7063_10130).
3. 3-Hydroxy-3-methyl-2-oxobutanoic acid => (R)-2,3-Dihydroxy-3-methylbutanoate. (R)-2,3-Dihydroxy-3-methylbutanoate + NADP+ <=> 3-Hydroxy-3-methyl-2-oxobutanoic acid + NADPH + H+ (R04440, EC 1.1.1.86). Catalysed by ketol-acid reductoisomerase: ilvC.
- Alternative to steps 2-3: (S)-2-Acetolactate => (R)-2,3-Dihydroxy-3-methylbutanoate. (R)-2,3-Dihydroxy-3-methylbutanoate + NADP+ <=> (S)-2-Acetolactate + NADPH + H+ (R04439, EC 1.1.1.86). Catalysed by ketol-acid reductoisomerase: ilvC.
4. (R)-2,3-Dihydroxy-3-methylbutanoate => 3-Methyl-2-oxobutanoic acid. (R)-2,3-Dihydroxy-3-methylbutanoate <=> 3-Methyl-2-oxobutanoic acid + H2O (R04441, EC 4.2.1.9). Catalysed by dihydroxy-acid dehydratase: ilvD (G7063_10185), ilvD (G7063_10190).
5. 3-Methyl-2-oxobutanoic acid <=> L-Valine. L-Valine + 2-Oxoglutarate <=> 3-Methyl-2-oxobutanoic acid + L-Glutamate (R01214, EC 2.6.1.42). Catalysed by branched-chain amino acid aminotransferase: G7063_08295, G7063_10115.
6. New starting compound: 2-Oxobutanoate => (S)-2-Aceto-2-hydroxybutanoate. Pyruvate + 2-Oxobutanoate <=> (S)-2-Aceto-2-hydroxybutanoate + CO2 (R08648, EC 2.2.1.6). Catalysed by acetolactate synthase I/II/III large subunit: G7063_10140; acetolactate synthase I/III small subunit: ilvN.
7. (S)-2-Aceto-2-hydroxybutanoate <=> (R)-3-Hydroxy-3-methyl-2-oxopentanoate (R05069, EC 1.1.1.86). Catalysed by ketol-acid reductoisomerase: ilvC.
8. (R)-3-Hydroxy-3-methyl-2-oxopentanoate => (R)-2,3-Dihydroxy-3-methylpentanoate. (R)-2,3-Dihydroxy-3-methylpentanoate + NADP+ <=> (R)-3-Hydroxy-3-methyl-2-oxopentanoate + NADPH + H+ (R05068, EC 1.1.1.86). Catalysed by ketol-acid reductoisomerase: ilvC.
9. (R)-2,3-Dihydroxy-3-methylpentanoate => (S)-3-Methyl-2-oxopentanoic acid. (R)-2,3-Dihydroxy-3-methylpentanoate <=> (S)-3-Methyl-2-oxopentanoic acid + H2O (R05070, EC 4.2.1.9). Catalysed by dihydroxy-acid dehydratase: ilvD.
10. (S)-3-Methyl-2-oxopentanoic acid <=> L-Isoleucine. L-Isoleucine + 2-Oxoglutarate <=> (S)-3-Methyl-2-oxopentanoic acid + L-Glutamate (R02199, EC 2.6.1.42). Catalysed by branched-chain amino acid aminotransferase: G7063_08295, G7063_10115.

[Lysine biosynthesis, succinyl-DAP pathway, aspartate => lysine (module M00016, complete in this genome)]
1. L-Aspartate => 4-Phospho-L-aspartate. ATP + L-Aspartate <=> ADP + 4-Phospho-L-aspartate (R00480, EC 2.7.2.4). Catalysed by aspartate kinase: G7063_01565.
2. 4-Phospho-L-aspartate => L-Aspartate 4-semialdehyde. L-Aspartate 4-semialdehyde + Orthophosphate + NADP+ <=> 4-Phospho-L-aspartate + NADPH + H+ (R02291, EC 1.2.1.11). Catalysed by aspartate-semialdehyde dehydrogenase: G7063_01570.
3. L-Aspartate 4-semialdehyde => (2S,4S)-4-Hydroxy-2,3,4,5-tetrahydrodipicolinate. L-Aspartate 4-semialdehyde + Pyruvate <=> (2S,4S)-4-Hydroxy-2,3,4,5-tetrahydrodipicolinate + H2O (R10147, EC 4.3.3.7). Catalysed by 4-hydroxy-tetrahydrodipicolinate synthase: dapA (G7063_06215), G7063_11895, G7063_13490.
4. (2S,4S)-4-Hydroxy-2,3,4,5-tetrahydrodipicolinate => 2,3,4,5-Tetrahydrodipicolinate. 2,3,4,5-Tetrahydrodipicolinate + NAD+ + H2O <=> (2S,4S)-4-Hydroxy-2,3,4,5-tetrahydrodipicolinate + NADH + H+ (R04198, EC 1.17.1.8). Catalysed by 4-hydroxy-tetrahydrodipicolinate reductase: G7063_06175. Alternatively: 2,3,4,5-Tetrahydrodipicolinate + NADP+ + H2O <=> (2S,4S)-4-Hydroxy-2,3,4,5-tetrahydrodipicolinate + NADPH + H+ (R04199, EC 1.17.1.8). Catalysed by 4-hydroxy-tetrahydrodipicolinate reductase: G7063_06175.
5. 2,3,4,5-Tetrahydrodipicolinate => N-Succinyl-2-L-amino-6-oxoheptanedioate. Succinyl-CoA + 2,3,4,5-Tetrahydrodipicolinate + H2O <=> CoA + N-Succinyl-2-L-amino-6-oxoheptanedioate (R04365, EC 2.3.1.117). Catalysed by 2,3,4,5-tetrahydropyridine-2,6-dicarboxylate N-succinyltransferase: dapD (G7063_04160).
6. N-Succinyl-2-L-amino-6-oxoheptanedioate => N-Succinyl-LL-2,6-diaminoheptanedioate. N-Succinyl-LL-2,6-diaminoheptanedioate + 2-Oxoglutarate <=> N-Succinyl-2-L-amino-6-oxoheptanedioate + L-Glutamate (R04475, EC 2.6.1.17). Catalysed by acetylornithine/N-succinyldiaminopimelate aminotransferase: G7063_06740.
7. N-Succinyl-LL-2,6-diaminoheptanedioate => LL-2,6-Diaminoheptanedioate. N-Succinyl-LL-2,6-diaminoheptanedioate + H2O <=> Succinate + LL-2,6-Diaminoheptanedioate (R02734, EC 3.5.1.18). Catalysed by succinyl-diaminopimelate desuccinylase: G7063_04165.
8. LL-2,6-Diaminoheptanedioate <=> meso-2,6-Diaminoheptanedioate (R02735, EC 5.1.1.7). Catalysed by diaminopimelate epimerase: G7063_06345.
9. meso-2,6-Diaminoheptanedioate => L-Lysine. meso-2,6-Diaminoheptanedioate <=> L-Lysine + CO2 (R00451, EC 4.1.1.20). Catalysed by diaminopimelate decarboxylase: lysA (G7063_10560).

[Methionine biosynthesis, aspartate => homoserine => methionine (module M00017, complete in this genome)]
1. L-Aspartate => 4-Phospho-L-aspartate. Reaction R00480 (G7063_01565), as in step 1 of module M00016.
2. 4-Phospho-L-aspartate => L-Aspartate 4-semialdehyde. Reaction R02291 (G7063_01570), as in step 2 of module M00016.
3. L-Aspartate 4-semialdehyde => L-Homoserine. L-Homoserine + NAD+ <=> L-Aspartate 4-semialdehyde + NADH + H+ (R01773, EC 1.1.1.3). Catalysed by homoserine dehydrogenase: G7063_10555. Alternatively: L-Homoserine + NADP+ <=> L-Aspartate 4-semialdehyde + NADPH + H+ (R01775, EC 1.1.1.3). Catalysed by homoserine dehydrogenase: G7063_10555.
4. L-Homoserine => O-Succinyl-L-homoserine. Succinyl-CoA + L-Homoserine <=> CoA + O-Succinyl-L-homoserine (R01777, EC 2.3.1.46). Catalysed by homoserine O-acetyltransferase/O-succinyltransferase: G7063_12850.
5. O-Succinyl-L-homoserine => L-Cystathionine. O-Succinyl-L-homoserine + L-Cysteine <=> L-Cystathionine + Succinate (R03260, EC 2.5.1.48). Catalysed by cystathionine gamma-synthase: G7063_09910.
6. From the product of step 3: L-Homoserine => O-Phospho-L-homoserine. ATP + L-Homoserine <=> ADP + O-Phospho-L-homoserine (R01771, EC 2.7.1.39). Catalysed by homoserine kinase: G7063_10545.
7. O-Phospho-L-homoserine => L-Cystathionine. Reaction R13363. No gene is listed for this step.
8. L-Cystathionine => L-Homocysteine. L-Cystathionine + H2O <=> L-Homocysteine + Ammonia + Pyruvate (R01286, EC 4.4.1.13). Catalysed by cysteine-S-conjugate beta-lyase: G7063_14205.
9. L-Homocysteine => L-Methionine. 5-Methyltetrahydrofolate + L-Homocysteine <=> Tetrahydrofolate + L-Methionine (R00946, EC 2.1.1.13). Catalysed by 5-methyltetrahydrofolate--homocysteine methyltransferase: metH (G7063_08575). Alternatively: 5-Methyltetrahydropteroyltri-L-glutamate + L-Homocysteine <=> Tetrahydropteroyltri-L-glutamate + L-Methionine (R04405, EC 2.1.1.14). Catalysed by 5-methyltetrahydropteroyltriglutamate--homocysteine methyltransferase: metE (G7063_00145).

[Histidine biosynthesis, PRPP => histidine (module M00026, complete in this genome)]
1. 5-Phospho-alpha-D-ribose 1-diphosphate => 1-(5-Phospho-D-ribosyl)-ATP. 1-(5-Phospho-D-ribosyl)-ATP + Diphosphate <=> ATP + 5-Phospho-alpha-D-ribose 1-diphosphate (R01071, EC 2.4.2.17). Catalysed by ATP phosphoribosyltransferase: G7063_07825.
2. 1-(5-Phospho-D-ribosyl)-ATP => Phosphoribosyl-AMP. 1-(5-Phospho-D-ribosyl)-ATP + H2O <=> Phosphoribosyl-AMP + Diphosphate (R04035, EC 3.6.1.31). Catalysed by phosphoribosyl-ATP pyrophosphohydrolase: G7063_07830.
3. Phosphoribosyl-AMP => 5-(5-Phospho-D-ribosylaminoformimino)-1-(5-phosphoribosyl)-imidazole-4-carboxamide. Phosphoribosyl-AMP + H2O <=> 5-(5-Phospho-D-ribosylaminoformimino)-1-(5-phosphoribosyl)-imidazole-4-carboxamide (R04037, EC 3.5.4.19). Catalysed by phosphoribosyl-AMP cyclohydrolase: hisI (G7063_07235).
4. 5-(5-Phospho-D-ribosylaminoformimino)-1-(5-phosphoribosyl)-imidazole-4-carboxamide <=> N-(5'-Phospho-D-1'-ribulosylformimino)-5-amino-1-(5''-phospho-D-ribosyl)-4-imidazolecarboxamide (R04640, EC 5.3.1.16). Catalysed by phosphoribosyl isomerase A: priA (G7063_06605).
5. N-(5'-Phospho-D-1'-ribulosylformimino)-5-amino-1-(5''-phospho-D-ribosyl)-4-imidazolecarboxamide => D-erythro-1-(Imidazol-4-yl)glycerol 3-phosphate. N-(5'-Phospho-D-1'-ribulosylformimino)-5-amino-1-(5''-phospho-D-ribosyl)-4-imidazolecarboxamide + L-Glutamine <=> D-erythro-1-(Imidazol-4-yl)glycerol 3-phosphate + 1-(5'-Phosphoribosyl)-5-amino-4-imidazolecarboxamide + L-Glutamate (R04558, EC 4.3.2.10). Catalysed by imidazole glycerol-phosphate synthase subunit HisF: hisF (G7063_07215); imidazole glycerol-phosphate synthase subunit HisH: hisH (G7063_06600).
6. D-erythro-1-(Imidazol-4-yl)glycerol 3-phosphate => 3-(Imidazol-4-yl)-2-oxopropyl phosphate. D-erythro-1-(Imidazol-4-yl)glycerol 3-phosphate <=> 3-(Imidazol-4-yl)-2-oxopropyl phosphate + H2O (R03457, EC 4.2.1.19). Catalysed by imidazoleglycerol-phosphate dehydratase: hisB (G7063_06590).
7. 3-(Imidazol-4-yl)-2-oxopropyl phosphate => L-Histidinol phosphate. L-Histidinol phosphate + 2-Oxoglutarate <=> 3-(Imidazol-4-yl)-2-oxopropyl phosphate + L-Glutamate (R03243, EC 2.6.1.9). Catalysed by histidinol-phosphate aminotransferase: G7063_06585, hisC (G7063_14035).
8. L-Histidinol phosphate => L-Histidinol. L-Histidinol phosphate + H2O <=> L-Histidinol + Orthophosphate (R03013, EC 3.1.3.15). Catalysed by histidinol-phosphatase: hisN (G7063_04125).
9. L-Histidinol => L-Histidinal. L-Histidinol + NAD+ <=> L-Histidinal + NADH + H+ (R03012, EC 1.1.1.23). Catalysed by histidinol dehydrogenase: hisD (G7063_06565).
10. L-Histidinal => L-Histidine. L-Histidinal + H2O + NAD+ <=> L-Histidine + NADH + H+ (R01163, EC 1.1.1.23). Catalysed by histidinol dehydrogenase: hisD.

[Glycolysis, core module involving three-carbon compounds (module M00002, complete in this genome)]
1. Glycerone phosphate <=> D-Glyceraldehyde 3-phosphate. D-Glyceraldehyde 3-phosphate <=> Glycerone phosphate (R01015, EC 5.3.1.1). Catalysed by triosephosphate isomerase (TIM): G7063_07410.
2. D-Glyceraldehyde 3-phosphate <=> 3-Phospho-D-glyceroyl phosphate. D-Glyceraldehyde 3-phosphate + Orthophosphate + NAD+ <=> 3-Phospho-D-glyceroyl phosphate + NADH + H+ (R01061, EC 1.2.1.12). Catalysed by glyceraldehyde 3-phosphate dehydrogenase (phosphorylating): gap (G7063_07400).
3. 3-Phospho-D-glyceroyl phosphate <=> 3-Phospho-D-glycerate. ATP + 3-Phospho-D-glycerate <=> ADP + 3-Phospho-D-glyceroyl phosphate (R01512, EC 2.7.2.3). Catalysed by phosphoglycerate kinase: G7063_07405.
4. 3-Phospho-D-glycerate <=> 2-Phospho-D-glycerate. 2-Phospho-D-glycerate <=> 3-Phospho-D-glycerate (R01518, EC 5.4.2.11). Catalysed by 2,3-bisphosphoglycerate-dependent phosphoglycerate mutase: G7063_12665.
5. 2-Phospho-D-glycerate <=> Phosphoenolpyruvate. 2-Phospho-D-glycerate <=> Phosphoenolpyruvate + H2O (R00658, EC 4.2.1.11). Catalysed by enolase 1/2/3: eno (G7063_11590).
6. Phosphoenolpyruvate => Pyruvate. ATP + Pyruvate <=> ADP + Phosphoenolpyruvate (R00200, EC 2.7.1.40). Catalysed by pyruvate kinase: pyk (G7063_07295).

[Ornithine biosynthesis, glutamate => ornithine (module M00028, complete in this genome)]
1. L-Glutamate => N-Acetyl-L-glutamate. Acetyl-CoA + L-Glutamate <=> CoA + N-Acetyl-L-glutamate (R00259, EC 2.3.1.1). Catalysed by amino-acid N-acetyltransferase: G7063_02160; glutamate N-acetyltransferase / amino-acid N-acetyltransferase: argJ (G7063_06730).
2. N-Acetyl-L-glutamate => N-Acetyl-L-glutamate 5-phosphate. ATP + N-Acetyl-L-glutamate <=> ADP + N-Acetyl-L-glutamate 5-phosphate (R02649, EC 2.7.2.8). Catalysed by acetylglutamate kinase: argB (G7063_06735).
3. N-Acetyl-L-glutamate 5-phosphate => N-Acetyl-L-glutamate 5-semialdehyde. N-Acetyl-L-glutamate 5-semialdehyde + Orthophosphate + NADP+ <=> N-Acetyl-L-glutamate 5-phosphate + NADPH + H+ (R03443, EC 1.2.1.38). Catalysed by N-acetyl-gamma-glutamyl-phosphate reductase: G7063_06725.
4. N-Acetyl-L-glutamate 5-semialdehyde => N-Acetylornithine. N-Acetylornithine + 2-Oxoglutarate <=> N-Acetyl-L-glutamate 5-semialdehyde + L-Glutamate (R02283, EC 2.6.1.11). Catalysed by acetylornithine/N-succinyldiaminopimelate aminotransferase: G7063_06740.
5. N-Acetylornithine => L-Ornithine. N-Acetylornithine + L-Glutamate <=> L-Ornithine + N-Acetyl-L-glutamate (R02282, EC 2.3.1.35). Catalysed by glutamate N-acetyltransferase / amino-acid N-acetyltransferase: argJ.

[Pentose phosphate pathway, non-oxidative phase, fructose-6P => ribose-5P (module M00007, complete in this genome)]
1. D-Fructose 6-phosphate + D-Glyceraldehyde 3-phosphate <=> D-Erythrose 4-phosphate + D-Xylulose 5-phosphate (R01067, EC 2.2.1.1). Catalysed by transketolase: G7063_07445.
2. D-Erythrose 4-phosphate + D-Fructose 6-phosphate <=> Sedoheptulose 7-phosphate + D-Glyceraldehyde 3-phosphate. Sedoheptulose 7-phosphate + D-Glyceraldehyde 3-phosphate <=> D-Erythrose 4-phosphate + D-Fructose 6-phosphate (R08575, EC 2.2.1.2). Catalysed by transaldolase: tal (G7063_07440).
3. Sedoheptulose 7-phosphate + D-Glyceraldehyde 3-phosphate <=> D-Ribose 5-phosphate + D-Xylulose 5-phosphate (R01641, EC 2.2.1.1). Catalysed by transketolase: G7063_07445.
4. D-Xylulose 5-phosphate <=> D-Ribulose 5-phosphate. D-Ribulose 5-phosphate <=> D-Xylulose 5-phosphate (R01529, EC 5.1.3.1). Catalysed by ribulose-phosphate 3-epimerase: rpe (G7063_07855).
5. D-Ribulose 5-phosphate <=> D-Ribose 5-phosphate. D-Ribose 5-phosphate <=> D-Ribulose 5-phosphate (R01056, EC 5.3.1.6). Catalysed by ribose 5-phosphate isomerase B: G7063_05590.

[Serine biosynthesis, glycerate-3P => serine (module M00020, complete in this genome)]
1. 3-Phospho-D-glycerate <=> 3-Phosphonooxypyruvate. 3-Phospho-D-glycerate + NAD+ <=> 3-Phosphonooxypyruvate + NADH + H+ (R01513, EC 1.1.1.95). Catalysed by D-3-phosphoglycerate dehydrogenase / 2-oxoglutarate reductase: G7063_01940, serA (G7063_06390).
2. 3-Phosphonooxypyruvate <=> O-Phospho-L-serine. O-Phospho-L-serine + 2-Oxoglutarate <=> 3-Phosphonooxypyruvate + L-Glutamate (R04173, EC 2.6.1.52). Catalysed by phosphoserine aminotransferase: G7063_12025.
3. O-Phospho-L-serine => L-Serine. O-Phospho-L-serine + H2O <=> L-Serine + Orthophosphate (R00582, EC 3.1.3.3). Catalysed by phosphoserine phosphatase: serB (G7063_07005).

[Citrate cycle, first carbon oxidation, oxaloacetate => 2-oxoglutarate (module M00010, complete in this genome)]
1. Oxaloacetate + Acetyl-CoA => Citrate. Citrate + CoA <=> Acetyl-CoA + H2O + Oxaloacetate (R00351, EC 2.3.3.1). Catalysed by citrate synthase: G7063_10655.
2. Citrate => Isocitrate. Citrate <=> cis-Aconitate + H2O (R01325, EC 4.2.1.3). Catalysed by aconitate hydratase A / 2-methylisocitrate dehydratase: acnA (G7063_08480). Then: Isocitrate <=> cis-Aconitate + H2O (R01900, EC 4.2.1.3). Catalysed by aconitate hydratase A / 2-methylisocitrate dehydratase: acnA. Alternatively: Citrate <=> Isocitrate (R01324, EC 4.2.1.3). Catalysed by aconitate hydratase A / 2-methylisocitrate dehydratase: acnA.
3. Isocitrate => 2-Oxoglutarate. Isocitrate + NADP+ <=> Oxalosuccinate + NADPH + H+ (R01899, EC 1.1.1.42). Catalysed by isocitrate dehydrogenase: G7063_03680. Then: Oxalosuccinate <=> 2-Oxoglutarate + CO2 (R00268, EC 1.1.1.42). Catalysed by isocitrate dehydrogenase: G7063_03680. Alternatively: Isocitrate + NADP+ <=> 2-Oxoglutarate + CO2 + NADPH + H+ (R00267, EC 1.1.1.42). Catalysed by isocitrate dehydrogenase: G7063_03680.

[Proline biosynthesis, glutamate => proline (module M00015, complete in this genome)]
1. L-Glutamate => L-Glutamyl 5-phosphate. ATP + L-Glutamate <=> ADP + L-Glutamyl 5-phosphate (R00239, EC 2.7.2.11). Catalysed by glutamate 5-kinase: G7063_09770.
2. L-Glutamyl 5-phosphate => L-Glutamate 5-semialdehyde. L-Glutamate 5-semialdehyde + Orthophosphate + NADP+ <=> L-Glutamyl 5-phosphate + NADPH + H+ (R03313, EC 1.2.1.41). Catalysed by glutamate-5-semialdehyde dehydrogenase: G7063_09765.
3. L-Glutamate 5-semialdehyde => (S)-1-Pyrroline-5-carboxylate. L-Glutamate 5-semialdehyde <=> (S)-1-Pyrroline-5-carboxylate + H2O (R03314). Non-enzymatic.
4. (S)-1-Pyrroline-5-carboxylate => L-Proline. L-Proline + NADP+ <=> (S)-1-Pyrroline-5-carboxylate + NADPH + H+ (R01251, EC 1.5.1.2). Catalysed by pyrroline-5-carboxylate reductase: proC (G7063_05855).

[Arginine biosynthesis, ornithine => arginine (module M00844, complete in this genome)]
1. Carbamoyl phosphate + L-Ornithine => L-Citrulline. Carbamoyl phosphate + L-Ornithine <=> Orthophosphate + L-Citrulline (R01398, EC 2.1.3.3). Catalysed by ornithine carbamoyltransferase: argF (G7063_06745).
2. L-Citrulline + L-Aspartate => N-(L-Arginino)succinate. ATP + L-Citrulline + L-Aspartate <=> AMP + Diphosphate + N-(L-Arginino)succinate (R01954, EC 6.3.4.5). Catalysed by argininosuccinate synthase: G7063_06755.
3. N-(L-Arginino)succinate => L-Arginine + Fumarate. N-(L-Arginino)succinate <=> Fumarate + L-Arginine (R01086, EC 4.3.2.1). Catalysed by argininosuccinate lyase: argH (G7063_06760).

[Cysteine biosynthesis, serine => cysteine (module M00021, complete in this genome)]
1. L-Serine => O-Acetyl-L-serine. L-Serine + Acetyl-CoA <=> O-Acetyl-L-serine + CoA (R00586, EC 2.3.1.30). Catalysed by serine O-acetyltransferase: cysE (G7063_05615).
2. O-Acetyl-L-serine + Hydrogen sulfide => L-Cysteine. O-Acetyl-L-serine + Hydrogen sulfide <=> L-Cysteine + Acetate (R00897, EC 2.5.1.47). Catalysed by cysteine synthase: cysK (G7063_05620).

[Shikimate pathway, phosphoenolpyruvate + erythrose-4P => chorismate (module M00022, partly present)]
1. Phosphoenolpyruvate + D-Erythrose 4-phosphate => 2-Dehydro-3-deoxy-D-arabino-heptonate 7-phosphate. Phosphoenolpyruvate + D-Erythrose 4-phosphate + H2O <=> 2-Dehydro-3-deoxy-D-arabino-heptonate 7-phosphate + Orthophosphate (R01826, EC 2.5.1.54). Catalysed by 3-deoxy-7-phosphoheptulonate synthase: G7063_01685, G7063_08715.
2. 2-Dehydro-3-deoxy-D-arabino-heptonate 7-phosphate => 3-Dehydroquinate. 2-Dehydro-3-deoxy-D-arabino-heptonate 7-phosphate <=> 3-Dehydroquinate + Orthophosphate (R03083, EC 4.2.3.4). Catalysed by 3-dehydroquinate synthase: G7063_07980.
3. 3-Dehydroquinate => 3-Dehydroshikimate. 3-Dehydroquinate <=> 3-Dehydroshikimate + H2O (R03084, EC 4.2.1.10). Catalysed by 3-dehydroquinate dehydratase II: G7063_07970.
4. 3-Dehydroshikimate => Shikimate. Reaction R02413. No gene is listed for this step.
5. Shikimate => Shikimate 3-phosphate. ATP + Shikimate <=> ADP + Shikimate 3-phosphate (R02412, EC 2.7.1.71). Catalysed by shikimate kinase: G7063_07985.
6. Shikimate 3-phosphate => 5-O-(1-Carboxyvinyl)-3-phosphoshikimate. Phosphoenolpyruvate + Shikimate 3-phosphate <=> Orthophosphate + 5-O-(1-Carboxyvinyl)-3-phosphoshikimate (R03460, EC 2.5.1.19). Catalysed by 3-phosphoshikimate 1-carboxyvinyltransferase: aroA (G7063_04135).
7. 5-O-(1-Carboxyvinyl)-3-phosphoshikimate => Chorismate. 5-O-(1-Carboxyvinyl)-3-phosphoshikimate <=> Chorismate + Orthophosphate (R01714, EC 4.2.3.5). Catalysed by chorismate synthase: aroC (G7063_07995).

[Tryptophan biosynthesis, chorismate => tryptophan (module M00023, partly present)]
1. Chorismate => Anthranilate. Chorismate + Ammonia <=> Anthranilate + Pyruvate + H2O (R00985, EC 4.1.3.27). Catalysed by anthranilate synthase component I: G7063_07240. Alternatively: Chorismate + L-Glutamine <=> Anthranilate + Pyruvate + L-Glutamate (R00986, EC 4.1.3.27). Catalysed by anthranilate synthase component I: G7063_07240.
2. Anthranilate => N-(5-Phospho-D-ribosyl)anthranilate. N-(5-Phospho-D-ribosyl)anthranilate + Diphosphate <=> Anthranilate + 5-Phospho-alpha-D-ribose 1-diphosphate (R01073, EC 2.4.2.18). Catalysed by anthranilate phosphoribosyltransferase: trpD (G7063_08755).
3. N-(5-Phospho-D-ribosyl)anthranilate <=> 1-(2-Carboxyphenylamino)-1-deoxy-D-ribulose 5-phosphate (R03509, EC 5.3.1.24). Catalysed by phosphoribosylanthranilate isomerase: G7063_00715; phosphoribosyl isomerase A: priA.
4. 1-(2-Carboxyphenylamino)-1-deoxy-D-ribulose 5-phosphate => Indoleglycerol phosphate. 1-(2-Carboxyphenylamino)-1-deoxy-D-ribulose 5-phosphate <=> Indoleglycerol phosphate + CO2 + H2O (R03508, EC 4.1.1.48). Catalysed by indole-3-glycerol phosphate synthase: trpC (G7063_07260).
5. Indoleglycerol phosphate => L-Tryptophan. L-Serine + Indoleglycerol phosphate <=> L-Tryptophan + D-Glyceraldehyde 3-phosphate + H2O (R02722, EC 4.2.1.20). Catalysed by tryptophan synthase alpha chain: G7063_07270; tryptophan synthase beta chain: trpB (G7063_07265); tryptophan synthase beta chain: G7063_05420.

[Tyrosine biosynthesis, chorismate => HPP => tyrosine (module M00025, partly present)]
1. Chorismate <=> Prephenate (R01715, EC 5.4.99.5). Catalysed by chorismate mutase: G7063_05770.
2. Prephenate => 3-(4-Hydroxyphenyl)pyruvate. Prephenate + NAD+ <=> 3-(4-Hydroxyphenyl)pyruvate + CO2 + NADH + H+ (R01728, EC 1.3.1.12). Catalysed by prephenate dehydrogenase: G7063_10705.
3. 3-(4-Hydroxyphenyl)pyruvate => L-Tyrosine. L-Tyrosine + 2-Oxoglutarate <=> 3-(4-Hydroxyphenyl)pyruvate + L-Glutamate (R00734, EC 2.6.1.9). Catalysed by histidinol-phosphate aminotransferase: G7063_06585, hisC.

[Isoleucine biosynthesis, pyruvate => 2-oxobutanoate (module M00535, partly present)]
1. Pyruvate => (R)-2-Methylmalate. Reaction R07399. No gene is listed for this step.
2. (R)-2-Methylmalate => 2-Methylmaleate. (R)-2-Methylmalate <=> 2-Methylmaleate + H2O (R03896, EC 4.2.1.35). Catalysed by 3-isopropylmalate/(R)-2-methylmalate dehydratase large subunit: leuC (G7063_09940); 3-isopropylmalate/(R)-2-methylmalate dehydratase small subunit: leuD (G7063_09935).
3. 2-Methylmaleate => D-erythro-3-Methylmalate. 2-Methylmaleate + H2O <=> D-erythro-3-Methylmalate (R03898, EC 4.2.1.35). Catalysed by 3-isopropylmalate/(R)-2-methylmalate dehydratase large subunit: leuC; 3-isopropylmalate/(R)-2-methylmalate dehydratase small subunit: leuD.
4. D-erythro-3-Methylmalate => 2-Oxobutanoate. 2-Oxobutanoate + CO2 + NADH + H+ <=> D-erythro-3-Methylmalate + NAD+ (R00994, EC 1.1.1.85). Catalysed by 3-isopropylmalate dehydrogenase: G7063_10120.

[Formaldehyde assimilation, ribulose monophosphate pathway (module M00345, partly present)]
1. D-Ribulose 5-phosphate + Formaldehyde <=> D-arabino-Hex-3-ulose 6-phosphate. Reaction R05338. No gene is listed for this step.
2. D-arabino-Hex-3-ulose 6-phosphate <=> D-Fructose 6-phosphate. Reaction R05339. No gene is listed for this step.
3. D-Fructose 6-phosphate <=> D-Fructose 1,6-bisphosphate. ATP + D-Fructose 6-phosphate <=> ADP + D-Fructose 1,6-bisphosphate (R00756, EC 2.7.1.11). Catalysed by ATP-dependent phosphofructokinase / diphosphate-dependent phosphofructokinase: G7063_07335.
4. D-Fructose 1,6-bisphosphate <=> D-Glyceraldehyde 3-phosphate. D-Fructose 1,6-bisphosphate <=> Glycerone phosphate + D-Glyceraldehyde 3-phosphate (R01068, EC 4.1.2.13). Catalysed by fructose-bisphosphate aldolase, class II: fbaA (G7063_13735).

[Further reactions]
- L-2-Amino-6-oxoheptanedioate => meso-2,6-Diaminoheptanedioate. meso-2,6-Diaminoheptanedioate + NADP+ + H2O <=> L-2-Amino-6-oxoheptanedioate + Ammonia + NADPH + H+ (R02755, EC 1.4.1.16). Catalysed by diaminopimelate dehydrogenase: G7063_09000.
- L-Threonine => 2-Oxobutanoate. L-Threonine <=> 2-Oxobutanoate + Ammonia (R00996, EC 4.3.1.19). Catalysed by threonine dehydratase: G7063_11445.
- L-Methionine => S-Adenosyl-L-methionine. Orthophosphate + Diphosphate + S-Adenosyl-L-methionine <=> ATP + L-Methionine + H2O (R00177, EC 2.5.1.6). Catalysed by S-adenosylmethionine synthetase: G7063_07885.
- O-Phospho-L-homoserine => L-Threonine. O-Phospho-L-homoserine + H2O <=> L-Threonine + Orthophosphate (R01466, EC 4.2.3.1). Catalysed by threonine synthase: G7063_10550.
- Phenylpyruvate => L-Phenylalanine. L-Phenylalanine + 2-Oxoglutarate <=> Phenylpyruvate + L-Glutamate (R00694, EC 2.6.1.9). Catalysed by histidinol-phosphate aminotransferase: G7063_06585, hisC.
- D-Ribose 5-phosphate => 5-Phospho-alpha-D-ribose 1-diphosphate. ATP + D-Ribose 5-phosphate <=> AMP + 5-Phospho-alpha-D-ribose 1-diphosphate (R01049, EC 2.7.6.1). Catalysed by ribose-phosphate pyrophosphokinase: G7063_11695.
- 3-Methyl-2-oxobutanoic acid => alpha-Isopropylmalate. alpha-Isopropylmalate + CoA <=> Acetyl-CoA + 3-Methyl-2-oxobutanoic acid + H2O (R01213, EC 2.3.3.13). Catalysed by 2-isopropylmalate synthase: leuA (G7063_09345), G7063_10105.
- alpha-Isopropylmalate => (2R,3S)-3-Isopropylmalate. (2R,3S)-3-Isopropylmalate <=> alpha-Isopropylmalate (R10170, EC 4.2.1.33). Catalysed by 3-isopropylmalate/(R)-2-methylmalate dehydratase large subunit: leuC; 3-isopropylmalate/(R)-2-methylmalate dehydratase small subunit: leuD.
- (2R,3S)-3-Isopropylmalate => 4-Methyl-2-oxopentanoate. (2R,3S)-3-Isopropylmalate + NAD+ <=> 4-Methyl-2-oxopentanoate + CO2 + NADH + H+ (R10052, EC 1.1.1.85). Catalysed by 3-isopropylmalate dehydrogenase: G7063_10120.
- L-Glutamate => L-Glutamine. ATP + L-Glutamate + Ammonia <=> ADP + Orthophosphate + L-Glutamine (R00253, EC 6.3.1.2). Catalysed by glutamine synthetase: glnA (G7063_08905), G7063_08920.
- L-Glutamine => L-Glutamate. 2 L-Glutamate + NADP+ <=> L-Glutamine + 2-Oxoglutarate + NADPH + H+ (R00114, EC 1.4.1.13). Catalysed by glutamate synthase (NADPH) large chain: gltB (G7063_07285); glutamate synthase (NADPH) small chain: G7063_07290.
- Glycine <=> L-Serine. 5,10-Methylenetetrahydrofolate + Glycine + H2O <=> Tetrahydrofolate + L-Serine (R00945, EC 2.1.2.1). Catalysed by glycine hydroxymethyltransferase: G7063_03765.
- L-Serine => Pyruvate. L-Serine <=> Pyruvate + Ammonia (R00220, EC 4.3.1.19). Catalysed by threonine dehydratase: G7063_11445.
- 2-Oxoglutarate <=> L-Glutamate. L-Alanine + 2-Oxoglutarate <=> Pyruvate + L-Glutamate (R00258, EC 2.6.1.2). Catalysed by alanine-synthesizing transaminase: G7063_11460.
- (S)-1-Pyrroline-5-carboxylate => L-Proline. L-Proline + NAD+ <=> (S)-1-Pyrroline-5-carboxylate + NADH + H+ (R01248, EC 1.5.1.2). Catalysed by pyrroline-5-carboxylate reductase: proC.
- O-Phospho-L-serine => L-Cysteine. O-Phospho-L-serine + Hydrogen sulfide <=> L-Cysteine + Orthophosphate (R07274, EC 2.5.1.47). Catalysed by cysteine synthase: cysK.
- O-Acetyl-L-serine => S-Sulfo-L-cysteine. O-Acetyl-L-serine + Thiosulfate <=> S-Sulfo-L-cysteine + Acetate (R03132, EC 2.5.1.144). Catalysed by S-sulfo-L-cysteine synthase (O-acetyl-L-serine-dependent): cysM (G7063_10960).
- L-Histidinol => L-Histidine. L-Histidinol + 2 NAD+ + H2O <=> L-Histidine + 2 NADH + 2 H+ (R01158, EC 1.1.1.23). Catalysed by histidinol dehydrogenase: hisD.
- L-Leucine <=> 4-Methyl-2-oxopentanoate. L-Leucine + 2-Oxoglutarate <=> 4-Methyl-2-oxopentanoate + L-Glutamate (R01090, EC 2.6.1.42). Catalysed by branched-chain amino acid aminotransferase: G7063_08295, G7063_10115.

[Modules complete in this genome]
- Lysine biosynthesis, DAP dehydrogenase pathway, aspartate => lysine (M00526)
- Valine/isoleucine biosynthesis, pyruvate => valine / 2-oxobutanoate => isoleucine (M00019)
- Serine biosynthesis, glycerate-3P => serine (M00020)
- Cysteine biosynthesis, serine => cysteine (M00021)
- Histidine biosynthesis, PRPP => histidine (M00026)
- Ornithine biosynthesis, glutamate => ornithine (M00028)
- Citrate cycle, first carbon oxidation, oxaloacetate => 2-oxoglutarate (M00010)
- Glycolysis, core module involving three-carbon compounds (M00002)
- PRPP biosynthesis, ribose-5P => PRPP (M00005)
- Pentose phosphate pathway, non-oxidative phase, fructose-6P => ribose-5P (M00007)
- Proline biosynthesis, glutamate => proline (M00015)
- Lysine biosynthesis, succinyl-DAP pathway, aspartate => lysine (M00016)
- Methionine biosynthesis, aspartate => homoserine => methionine (M00017)
- Threonine biosynthesis, aspartate => homoserine => threonine (M00018)
- Isoleucine biosynthesis, threonine => 2-oxobutanoate => isoleucine (M00570)
- Leucine biosynthesis, 2-oxoisovalerate => 2-oxoisocaproate (M00432)
- Arginine biosynthesis, ornithine => arginine (M00844)
